blankName (saracardoso/Metabolic_Models): Miscellaneous
Organism: Homo sapiens
53 reactions and 68 genes.

reaction | equation | compartment | EC | gene rule | PMID
MAR05407 | CO2 + H2O -> carbonate | extracellular | 4.2.1.1 | CA12 or CA2 or CA9 or CA14 or CA6 or CA1 or NAE1 or CA3 or CA4 or CA7 or CA5B or CA5A or CA8 or CA13 | 10938543, 11493685, 12713833, 12747791, 14640555, 17259996, 17504134, 17826101, 7011879, 7672338 Closed in the default model.
MAR05409 | carbonate -> H+ + HCO3- | extracellular | - | - | - Closed in the default model.
MAR03955 | CO2 + H2O -> H+ + HCO3- | cytosol | 4.2.1.1 | CA12 or CA2 or CA9 or CA14 or CA6 or CA1 or NAE1 or CA3 or CA4 or CA7 or CA5B or CA5A or CA8 or CA13 | - Closed in the default model.
MAR08749 | H+ + HCO3- -> carbonate | cytosol | - | - | - Closed in the default model.
MAR03984 | 2 H2O2 -> 2 H2O + O2 | peroxisome | 1.11.1.6 | CAT or ABTB2 | 12054464, 1657986
MAR04201 | H2O2 + methanol -> formaldehyde + 2 H2O | cytosol | 1.11.1.6, 1.11.1.7 | PRDX6 or EPX or CAT or PXDN or PXDNL or LPO | 12054464 Closed in the default model.
MAR04202 | methanol + NAD+ -> formaldehyde + H+ + NADH | cytosol | 1.1.1.244 | ADHFE1 or ADH6 or PTGR3 or ADH1A or ADH7 or ADH1B or ADH5 or ADH4 or ADH1C | - Closed in the default model.
MAR05127 | NH4+ -> H+ + NH3 | cytosol | - | - | - Closed in the default model.
MAR05128 | NH4+ -> H+ + NH3 | extracellular | - | - | - Closed in the default model.
MAR05363 | H2O + triphosphate -> H+ + Pi + PPi | cytosol | 3.6.1.25 | - | 11278456
MAR05406 | CO2 + H2O -> carbonate | cytosol | 4.2.1.1 | CA12 or CA2 or CA9 or CA14 or CA6 or CA1 or NAE1 or CA3 or CA4 or CA7 or CA5B or CA5A or CA8 or CA13 | 10938543, 11493685, 12713833, 12747791, 14640555, 17259996, 17504134, 17826101, 7011879, 7672338 Closed in the default model.
MAR07794 | H2O + PPi -> H+ + 2 Pi | nucleus | - | LHPP or PPA2 or PRUNE1 or PPA1 | - Closed in the default model.
MAR08617 | H2O + triphosphate -> H+ + Pi + PPi | mitochondria | - | - | -
MAR08750 | H+ + HCO3- -> carbonate | mitochondria | - | - | - Closed in the default model.
MAR08751 | CO2 + H2O -> carbonate | mitochondria | 4.2.1.1 | CA5B or CA5A | - Closed in the default model.
MAR08752 | H2O2 + methanol -> formaldehyde + 2 H2O | lysosome | 1.11.1.7, 1.11.1.8, 1.11.2.2 | MPO or TPO or PRDX6 or EPX or LPO | - Closed in the default model.
Thioredoxin (Ubiquinone 10) Reductase (NADPH) | H+ + NADPH + ubiquinone -> NADP+ + ubiquinol | cytosol | 1.8.1.9 | TXNRD1 | 12435734, 8577704, 8999974
Thioredoxin (Ubiquinone 10) Reductase (NADH) | H+ + NADH + ubiquinone -> NAD+ + ubiquinol | cytosol | 1.8.1.9 | TXNRD1 | 12435734, 8577704, 8999974
Steroyl Coenzyme A, Hydrogen-Donor:Oxygen Oxidoreductase Polyunsaturated Fatty Acid Biosynthesis | 2 ferrocytochrome B5 + 2 H+ + O2 + palmitoyl-CoA -> 2 ferricytochrome B5 + 2 H2O + palmitoleoyl-CoA | cytosol | 1.14.19.1 | SCD or SCD5 | 15907797, 17530838, 18286258 Closed in the default model.
Steroyl Coenzyme A, Hydrogen-Donor:Oxygen Oxidoreductase Polyunsaturated Fatty Acid Biosynthesis | 2 ferrocytochrome B5 + 2 H+ + O2 + stearoyl-CoA -> 2 ferricytochrome B5 + 2 H2O + oleoyl-CoA | cytosol | 1.14.19.1 | SCD or SCD5 | 15907797, 17530838, 18286258 Closed in the default model.
2-Amino-4-Hydroxy-6- (Erythro-1, 2, 3-Trihydroxypropyl) Dihydropteridine Triphosphate Phosphohydrolase (Alkaline Optimum) | 3 H2O + 6-[(1S,2R)-1,2-dihydroxy-3-triphosphooxypropyl]-7,8-dihydropterin -> dihydroneopterin + 2 H+ + 3 Pi | extracellular | 3.1.3.1 | ALPL | 1730777 Closed in the default model.
3, 4-Dihydroxymandelaldehyde:NAD+ Oxidoreductase Tyrosine Metabolism | H2O + NAD+ + 3,4-dihydroxymandelaldehyde -> 2 H+ + NADH + 3,4-dihydroxymandelate | mitochondria | 1.2.1.5 | ALDH3B1 or ALDH3A1 or ALDH3B2 or ALDH1A3 | 10424772, 11958479, 3466164 Closed in the default model.
3, 4-Dihydroxymandelaldehyde:NADP+ Oxidoreductase Tyrosine Metabolism | H2O + NADP+ + 3,4-dihydroxymandelaldehyde -> 2 H+ + NADPH + 3,4-dihydroxymandelate | mitochondria | 1.2.1.5 | ALDH3B1 or ALDH3A1 or ALDH3B2 or ALDH1A3 | 11790142, 12604221 Closed in the default model.
3-Methoxy-4-Hydroxyphenylacetaldehyde:NAD+ Oxidoreductase Tyrosine Metabolism | H2O + NAD+ + 3-methoxy-4-hydroxyphenylacetaldehyde -> 2 H+ + NADH + homovanillate | mitochondria | 1.2.1.5 | ALDH3B1 or ALDH3A1 or ALDH3B2 or ALDH1A3 | 17379813, 18621017 Closed in the default model.
3-Methoxy-4-Hydroxyphenylacetaldehyde:NADP+ Oxidoreductase Tyrosine Metabolism | H2O + NADP+ + 3-methoxy-4-hydroxyphenylacetaldehyde -> 2 H+ + NADPH + homovanillate | mitochondria | 1.2.1.5 | ALDH3B1 or ALDH3A1 or ALDH3B2 or ALDH1A3 | 1898068 Closed in the default model.
3-Methoxy-4-Hydroxyphenylglycolaldehyde:NAD+ Oxidoreductase Tyrosine Metabolism | H2O + NAD+ + 3-methoxy-4-hydroxyphenylglycolaldehyde -> 2 H+ + NADH + vanillylmandelate | mitochondria | 1.2.1.5 | ALDH3B1 or ALDH3A1 or ALDH3B2 or ALDH1A3 | 17379813, 18621017 Closed in the default model.
3-Methoxy-4-Hydroxyphenylglycolaldehyde:NADP+ Oxidoreductase Tyrosine Metabolism | H2O + NADP+ + 3-methoxy-4-hydroxyphenylglycolaldehyde -> 2 H+ + NADPH + vanillylmandelate | mitochondria | 1.2.1.5 | ALDH3B1 or ALDH3A1 or ALDH3B2 or ALDH1A3 | 17379813, 18621017 Closed in the default model.
Uroporphyrinogen I Carboxy-Lyase | 4 H+ + uroporphyrinogen I <-> 4 CO2 + coproporphyrinogen I | extracellular | 4.1.1.37 | UROD | 17360334
Sterol O-Acyltransferase | cholesterol + (2E)-hexadecenoyl-CoA -> cholesterol-ester-palmn + CoA | endoplasmic reticulum | 2.3.1.26 | SOAT1 or SOAT2 | 2760547, 7822296, 9242919
Glycerol-3-Phosphate 1-O-Acyltransferase | sn-glycerol-3-phosphate + (2E)-hexadecenoyl-CoA -> 1-acylglycerol-3P-palmn + CoA | cytosol | 2.3.1.15 | GPAT3 or GPAT4 | 12573444, 17170135, 17389595 Closed in the default model.
D-Galactosyl-N-Acetyl-D-Galactosaminyl- (N-Acetylneuraminyl)-D- Galactosyl-D-Glucosylceramide Galactohydrolase | H2O + GM1 -> galactose + GM2 | extracellular | 3.2.1.23 | GLB1 | 12133002, 4475632, 5810070 Closed in the default model.
Acyl-CoA Oxidase | butyryl-CoA + ubiquinone -> crotonyl-CoA + ubiquinol | mitochondria | 1.3.3.6 | ACOX3 or ACOX1 | 17603022, 1774065, 3597357, 6240978, 7876265 Closed in the default model.
Long-Chain-Acyl Coenzyme A Dehydrogenase | gamma-linolenoyl-CoA + 4 H+ + 2 malonyl-CoA + 2 NADPH + 2 O2 -> 4 CO2 + 2 CoA + dihomo-gamma-linolenoyl-CoA + 2 H2O + 2 NADP+ | endoplasmic reticulum | 2.3.1.86 | - | - Closed in the default model.
Dihydrolipoyl Dehydrogenase | H+ + H2O2 + thiocyanate <-> H2O + hypothiocyanite | extracellular | 1.8.1.4 | LPO | 11013238, 9665099
RE0936E | H2O + beta-casomorphin -> isoleucine + beta-casomorphin (1-6) | extracellular | - | ACE2 | 10969042, 11815627 Closed in the default model.
RE0937E | H2O + neocasomorphin -> isoleucine + neocasomorphin (1-5) | extracellular | 3.1.6.2 | ACE2 | 10969042, 11815627 Closed in the default model.
RE0938E | H2O + apelin-13 -> phenylalanine + apelin-(1-12) | extracellular | - | ACE2 | 10969042, 11384769, 11815627 Closed in the default model.
Peroxidase | 3 H2O2 + 2 Cyanosulfurous Acid Anion -> 6 H+ + 2 H2O + 2 sulfite + 2 Cyanate | extracellular | 1.11.1.7 | LPO | 11013238
2',3'-Cyclic-Nucleotide 3'-Phosphodiesterase | H2O + 2,3-cyclic-UMP <-> H+ + 3-UMP | extracellular | 3.1.4.37 | CNP | 12225906
Chymase | 2 H2O + kinetensin -> leucine + phenylalanine + kinetensin 1-7 | extracellular | 3.4.21.39 | CMA1 | 1800960 Closed in the default model.
Carboxypeptidase A | H2O + kinetensin -> leucine + kinetensin 1-8 | extracellular | 3.4.17.1 | CPA1 or CPA2 or CPA5 or CPA6 | 1800960 Closed in the default model.
Carboxypeptidase A | H2O + neuromedin N -> leucine + neuromedin N(1-4) | extracellular | 3.4.17.1 | CPA1 or CPA2 or CPA5 or CPA6 | 1309362 Closed in the default model.
Peptidyl-Dipeptidase A | H2O + N-acetyl-seryl-aspartyl-lysyl-proline -> N-acetyl-seryl-aspartate + lysyl-proline | extracellular | 3.4.15.1 | ACE2 or ACE | 11244003 Closed in the default model.
Peroxidase | chloride + H+ + H2O2 <-> H2O + hypochlorite | extracellular | 1.11.1.7 | LPO | 10753880
Peroxidase | H+ + nitrite + hypochlorite <-> H2O + nitryl-chloride | extracellular | 1.11.1.7 | LPO | 9450756
Beta-Glucuronidase | H2O + gamma-CEHC-glucuronide <-> H+ + glucuronate + gamma-carboxyethyl-hydroxychroman | extracellular | 3.2.1.31 | KL | 10191290
Beta-Glucuronidase | H2O + alpha-CEHC-glucuronide -> H+ + glucuronate + 3-carboxy-alpha-chromanol | extracellular | 3.2.1.31 | KL | 10191290, 10690708, 11087858, 11818531 Closed in the default model.
P-Cresol Sulfate Formation from P-Cresol | PAPS + P-Cresol -> PAP + P-Cresol Sulfate | cytosol | - | SULT1A1 | 19667173, 22306194 Closed in the default model.
Oxaloacetate Decarboxylase | H+ + OAA -> CO2 + pyruvate | cytosol | - | - | - Closed in the default model.
Transport of De-Fuc Form of Pa6, Lysosomal | de-Fuc form of PA6 (wo peptide linkage) [cytosol] <-> de-Fuc form of PA6 (wo peptide linkage) [lysosome] | several | - | - | -
2-Deoxyuridine 5-Diphosphate:Oxidized-Thioredoxin 2-Oxidoreductase | dADP + H2O + oxidized thioredoxin -> ADP + thioredoxin | mitochondria | 1.17.4.1 | (RRM2B and TXN2 and RRM1 and RRM2) or (RRM2B and TXN and RRM1 and RRM2) | 5553404, 5671058
NADPH:Oxidized-Thioredoxin Oxidoreductase | NADP+ + thioredoxin -> H+ + NADPH + oxidized thioredoxin | mitochondria | 1.8.1.9 | TXNRD2 or TXNRD1 | 5553404, 5671058
2-Deoxyuridine 5-Diphosphate:Oxidized-Thioredoxin 2-Oxidoreductase | dGDP + H2O + oxidized thioredoxin -> GDP + thioredoxin | mitochondria | 1.17.4.1 | (RRM2B and TXN2 and RRM1 and RRM2) or (RRM2B and TXN and RRM1 and RRM2) | 5553404, 5671058

Genes: CA12, CA2, CA9, CA14, CA6, CA1, NAE1, CA3, CA4, CA7, CA5B, CA5A, CA8, CA13, CAT, ABTB2, PRDX6, EPX, PXDN, PXDNL, LPO, ADHFE1, ADH6, PTGR3, ADH1A, ADH7, ADH1B, ADH5, ADH4, ADH1C, LHPP, PPA2, PRUNE1, PPA1, MPO, TPO, TXNRD1, SCD, SCD5, ALPL, ALDH3B1, ALDH3A1, ALDH3B2, ALDH1A3, UROD, SOAT1, SOAT2, GPAT3, GPAT4, GLB1, RRM2B, TXN2, RRM1, RRM2, TXN, TXNRD2, ACOX3, ACOX1, ACE2, CNP, CMA1, CPA1, CPA2, CPA5, CPA6, ACE, KL, SULT1A1